JB_bin_5_pep (JianfengLiu1/Biohydrogen_GEMs_iMeta): Metabolite Repair
Organism: an organism or community that the file does not name
8 reactions and 2 genes.
The model file names no subsystems; reactions are grouped by the subsystem or pathway that their identifiers have in BiGG, VMH, KEGG or MetaCyc, so a group may be only a fragment of its pathway.

1. NADH hydratase
   H2O + NADH -> (R)-NADHX  (cytosol)
   Genes: JB_bin_5_GM000395 (can also be spontaneous)

2. NADHX epimerase
   Adenosine 5'-(3-{5-[(2S)-5-carbamoyl-2-hydroxy-3,4-dihydropyridin-1-yl]-5-deoxy-?-D-ribofuranosyl} dihydrogen diphosphate) <-> (R)-NADHX  (cytosol)
   Genes: JB_bin_5_GM000319

3. NADH hydratase
   H2O + NADH -> Adenosine 5'-(3-{5-[(2S)-5-carbamoyl-2-hydroxy-3,4-dihydropyridin-1-yl]-5-deoxy-?-D-ribofuranosyl} dihydrogen diphosphate)  (cytosol)
   Genes: JB_bin_5_GM000395 (can also be spontaneous)

4. NADHX dehydratase
   ADP + Adenosine 5'-(3-{5-[(2S)-5-carbamoyl-2-hydroxy-3,4-dihydropyridin-1-yl]-5-deoxy-?-D-ribofuranosyl} dihydrogen diphosphate) -> AMP + H+ + NADH + Phosphate  (cytosol)
   Genes: JB_bin_5_GM000319

5. NADPH hydratase
   H2O + NADPH -> (R)-NADPHX  (cytosol)
   Genes: JB_bin_5_GM000395 (can also be spontaneous)

6. NADPHX epimerase
   (R)-NADPHX <-> (S)-NADPHX  (cytosol)
   Genes: JB_bin_5_GM000319

7. NADPHX dehydratase
   ADP + (S)-NADPHX -> AMP + H+ + NADPH + Phosphate  (cytosol)
   Genes: JB_bin_5_GM000319

8. NADPH hydratase
   H2O + NADPH -> (S)-NADPHX  (cytosol)
   Genes: JB_bin_5_GM000395 (can also be spontaneous)

Genes: JB_bin_5_GM000395, JB_bin_5_GM000319